ROS detoxification in Enterococcus sp GMD5E
Subsystem of AGORA2 Enterococcus sp GMD5E, a genome-scale metabolic model of Enterococcus sp GMD5E, version 2.01. It holds 3 reactions and 4 genes.

- 2 H+ + 2 superoxide → Hydrogen peroxide + O2 in the cytosol. Superoxide Dismutase (EC 1.15.1.1), encoded by GMD5E_RS18280. KEGG R00275; MetaNetX MNXR104498.
- Hydrogen peroxide + Reduced thioredoxin → 2 H2O + Oxidized thioredoxin in the cytosol. hydrogen peroxide reductase (thioredoxin) (EC 1.11.1.7), encoded by GMD5E_RS16405. MetaNetX MNXR84323.
- 2 Hydrogen peroxide → 2 H2O + O2 in the cytosol. Hydrogen-Peroxide:Hydrogen-Peroxide Oxidoreductase Ec:1.11.1.6, encoded by GMD5E_RS20630 or GMD5E_RS18430. MetaNetX MNXR1045.

Genes: GMD5E_RS18280, GMD5E_RS16405, GMD5E_RS20630, GMD5E_RS18430